salmonella.xml.me (danielhyduke/cobrapy): Methionine Metabolism
Organism: Salmonella enterica subsp. enterica serovar Typhimurium str. LT2
12 reactions and 14 genes.

- S-Adenosyl-L-homocysteine + H2O → Adenine + S-Ribosyl-L-homocysteine in the cytoplasm. S adenosylhomocysteine nucleosidase (EC 3.2.2.9), encoded by pfs [STM0207].
- S-Ribosyl-L-homocysteine → L-Homocysteine + 4-5-dihydroxy-2-3-pentanedione in the cytoplasm. S ribosylhomocysteine cleavage enzyme (EC 4.4.1.21), encoded by luxS [STM2817].
- 4-5-dihydroxy-2-3-pentanedione → 4-hydroxy-5-methyl-3-2H-furanone + H2O in the cytoplasm. 4 5 dihydroxy 2 3 pentanedione cyclization spontaneous, spontaneous (no gene).
- L-Homocysteine + 5-Methyltetrahydrofolate → H + L-Methionine + 5-6-7-8-Tetrahydrofolate in the cytoplasm. methionine synthase (EC 2.1.1.13), encoded by metH [STM4188.S] or metE [STM3965].
- ATP + L-Methionine + H2O → S-Adenosyl-L-methionine + Phosphate + Diphosphate in the cytoplasm. methionine adenosyltransferase (EC 2.5.1.6), encoded by metK [STM3090].
- L-Methionine + Hydrogen-peroxide → H2O + L-Methionine-Sulfoxide in the cytoplasm. methionine oxidation spontaneous, spontaneous (no gene).
- Reduced-thioredoxin + L-Methionine-Sulfoxide → L-Methionine + H2O + Oxidized-thioredoxin in the cytoplasm. L methionine S oxide reductase (EC 1.8.4.13, 1.8.4.14), encoded by (msrA [STM4408] and trxC [STM2649]) or (msrA [STM4408] and trxA [STM3915]).
- L-Methionine + Hydrogen-peroxide → L-methionine-R-sulfoxide + H2O in the cytoplasm. methionine oxidation 2 spontaneous, spontaneous (no gene).
- L-methionine-R-sulfoxide + Reduced-thioredoxin → L-Methionine + Oxidized-thioredoxin + H2O in the cytoplasm. L methionine R sulfoxide reductase (EC 1.8.4.14), encoded by (yeaA [STM1291] and trxC [STM2649]) or (yeaA [STM1291] and trxA [STM3915]).
- Succinyl-CoA + L-Homoserine → O-Succinyl-L-homoserine + Coenzyme-A in the cytoplasm. homoserine O succinyltransferase (EC 2.3.1.46), encoded by metA [STM4182].
- O-Succinyl-L-homoserine + L-Cysteine → L-Cystathionine + Succinate + H in the cytoplasm. O succinylhomoserine lyase L cysteine (EC 2.5.1.48), encoded by metB [STM4100] or STM3624A.
- H2O + L-Cystathionine → L-Homocysteine + Ammonium + Pyruvate in the cytoplasm. cystathionine b lyase (EC 4.4.1.8), encoded by metC [STM3161] or STM1557.

Genes: pfs, metC, STM1557, metA, metK, metH, metE, msrA, trxC, trxA, yeaA, luxS, metB, STM3624A